Path2Models BMID000000141746: Fatty acid elongation
Organism: Rickettsia prowazekii str. GvV257
13 reactions and 2 genes.
The model assigns no subsystems; reactions are grouped by the KEGG pathway of their KEGG reaction, so a group may be only a fragment of its pathway. Arrows are two-way because the pipeline did not curate directions.

1. butanoyl-CoA:acetyl-CoA C-butanoyltransferase, EC 2.3.1.155, 2.3.1.16, 2.3.1.9
   CoA + 3-oxohexanoyl-CoA <-> acetyl-CoA(4-) + butanoyl-CoA  (intracellular)
   Genes: MA5_00645
   KEGG R01177

2. (S)-hydroxyhexanoyl-CoA:NAD+ oxidoreductase, EC 1.1.1.211, 1.1.1.35
   H(+) + NADH(2-) + 3-oxohexanoyl-CoA <-> (S)-3-hydroxyhexanoyl-CoA + NAD(+)  (intracellular)
   Genes: MA5_04045
   KEGG R04748

3. (S)-Hydroxyhexanoyl-CoA hydro-lyase, EC 4.2.1.-, 4.2.1.17, 4.2.1.74
   H2O + trans-hex-2-enoyl-CoA <-> (S)-3-hydroxyhexanoyl-CoA  (intracellular)
   Genes: MA5_04045
   KEGG R04749

4. (S)-hydroxyoctanoyl-CoA:NAD+ oxidoreductase, EC 1.1.1.211, 1.1.1.35
   H(+) + NADH(2-) + 3-oxooctanoyl-CoA <-> (S)-3-hydroxyoctanoyl-CoA + NAD(+)  (intracellular)
   Genes: MA5_04045
   KEGG R04745

5. (S)-Hydroxyoctanoyl-CoA hydro-lyase, EC 4.2.1.17, 4.2.1.74
   H2O + trans-oct-2-enoyl-CoA <-> (S)-3-hydroxyoctanoyl-CoA  (intracellular)
   Genes: MA5_04045
   KEGG R04746

6. (S)-hydroxydecanoyl-CoA:NAD+ oxidoreductase, EC 1.1.1.211, 1.1.1.35
   H(+) + NADH(2-) + 3-oxodecanoyl-CoA <-> (S)-3-hydroxydecanoyl-CoA + NAD(+)  (intracellular)
   Genes: MA5_04045
   KEGG R04743

7. (S)-Hydroxydecanoyl-CoA hydro-lyase, EC 4.2.1.17, 4.2.1.74
   H2O + trans-dec-2-enoyl-CoA <-> (S)-3-hydroxydecanoyl-CoA  (intracellular)
   Genes: MA5_04045
   KEGG R04744

8. (S)-3-hydroxydodecanoyl-CoA:NAD+ oxidoreductase, EC 1.1.1.211, 1.1.1.35
   H(+) + NADH(2-) + 3-oxolauroyl-CoA <-> (S)-3-hydroxylauroyl-CoA + NAD(+)  (intracellular)
   Genes: MA5_04045
   KEGG R04741

9. (S)-3-Hydroxydodecanoyl-CoA hydro-lyase, EC 4.2.1.17, 4.2.1.74
   H2O + trans-dodec-2-enoyl-CoA(4-) <-> (S)-3-hydroxylauroyl-CoA  (intracellular)
   Genes: MA5_04045
   KEGG R04170

10. (S)-3-Hydroxytetradecanoyl-CoA:NAD+ oxidoreductase, EC 1.1.1.211, 1.1.1.35
   H(+) + NADH(2-) + 3-oxotetradecanoyl-CoA <-> (S)-3-hydroxytetradecanoyl-CoA + NAD(+)  (intracellular)
   Genes: MA5_04045
   KEGG R04739

11. (S)-3-Hydroxytetradecanoyl-CoA hydro-lyase, EC 4.2.1.17, 4.2.1.74
   H2O + trans-tetradec-2-enoyl-CoA <-> (S)-3-hydroxytetradecanoyl-CoA  (intracellular)
   Genes: MA5_04045
   KEGG R04740

12. (S)-3-Hydroxyhexadecanoyl-CoA:NAD+ oxidoreductase, EC 1.1.1.211, 1.1.1.35
   H(+) + NADH(2-) + 3-oxopalmitoyl-CoA(4-) <-> NAD(+) + (S)-3-hydroxypalmitoyl-CoA  (intracellular)
   Genes: MA5_04045
   KEGG R04737

13. (S)-3-Hydroxyhexadecanoyl-CoA hydro-lyase, EC 4.2.1.17, 4.2.1.74
   H2O + (E)-hexadec-2-enoyl-CoA <-> (S)-3-hydroxypalmitoyl-CoA  (intracellular)
   Genes: MA5_04045
   KEGG R04738

Genes: MA5_00645, MA5_04045